brain_model (sysbiolux/ISB705MetabolicNetworkModeling): Citric acid cycle
Organism: Homo sapiens
19 reactions and 25 genes.

- Adenosine triphosphate + Coenzyme A + Citric acid => Acetyl-CoA + ADP + Phosphate + Oxalacetic acid in the cytosol. ATP-Citrate Lyase (EC 2.3.3.8, 4.1.3.6), encoded by ACLY or ACLY.
- NAD + L-Malic acid <=> Hydrogen Ion + NADH + Oxalacetic acid in the cytosol. Malate Dehydrogenase (EC 1.1.1.299, 1.1.1.37), encoded by MDH2 or MDH1.
- NADP + Isocitric acid => Carbon dioxide + NADPH + Oxoglutaric acid in the peroxisome. Isocitrate Dehydrogenase (NADP+) (EC 1.1.1.42), encoded by IDH1.
- FAD + Succinic acid <=> FADH + Fumaric acid in the mitochondrion. Succinate Dehydrogenase (EC 1.3.5.1), encoded by SDHA and SDHD and SDHC and SDHB.
- Water + Fumaric acid <=> L-Malic acid in the mitochondrion. "Fumarase, Mitochondrial" (EC 4.2.1.2), encoded by FH.
- NAD + L-Malic acid <=> Hydrogen Ion + NADH + Oxalacetic acid in the mitochondrion. "Malate Dehydrogenase, Mitochondrial" (EC 1.1.1.299, 1.1.1.37), encoded by MDH2 or MDH1.
- Water + Acetyl-CoA + Oxalacetic acid => Hydrogen Ion + Coenzyme A + Citric acid in the mitochondrion. Citrate Synthase (EC 2.3.3.1, 2.3.3.16, 2.3.3.3), encoded by CS or CS.
- Citric acid <=> Isocitric acid in the mitochondrion. Aconitate Hydratase (EC 4.2.1.3), encoded by ACO2 or ACO1.
- NAD + Isocitric acid => NADH + Carbon dioxide + Oxoglutaric acid in the mitochondrion. Isocitrate Dehydrogenase (NAD+) (EC 1.1.1.286, 1.1.1.41), encoded by (IDH3G and IDH3B and IDH3A) or (IDH3B and IDH3G and IDH3A) or (IDH3B and IDH3G and IDH3A) or (IDH3B and IDH3G and IDH3A) or (IDH3G and IDH3A and IDH3B) or (IDH3G and IDH3A and IDH3B).
- NAD + Coenzyme A + Oxoglutaric acid => NADH + Carbon dioxide + Succinyl-CoA in the mitochondrion. 2-Oxoglutarate Dehydrogenase (EC 1.2.1.52, 1.2.4.2, 1.8.1.4, 2.3.1.61), encoded by (OGDH and DLD and PDHX and DLST) or (OGDH and DLD and PDHX and DLST).
- Coenzyme A + Guanosine triphosphate + Succinic acid <=> Phosphate + Guanosine diphosphate + Succinyl-CoA in the mitochondrion. Succinate- Coenzyme A Ligase (GDP-Forming) (EC 6.2.1.4), encoded by SUCLG1 and SUCLG2.
- Coenzyme A + Adenosine triphosphate + Succinic acid <=> ADP + Phosphate + Succinyl-CoA in the mitochondrion. Succinate- Coenzyme A Ligase (ADP-Forming) (EC 6.2.1.5), encoded by SUCLG1 and SUCLA2.
- NADP + Isocitric acid <=> NADPH + Carbon dioxide + Oxoglutaric acid in the mitochondrion. Isocitrate Dehydrogenase (NADP+) (EC 1.1.1.42), encoded by IDH2.
- Ubiquinone-1 + Succinic acid => QH2 + Fumaric acid in the mitochondrion. Succinate:Ubiquinone Oxidoreductase, encoded by SDHA and SDHB and SDHC and SDHD.
- NAD + L-Malic acid <=> Hydrogen Ion + NADH + Oxalacetic acid in the peroxisome. "Malate Dehydrogenase, Peroxisomal", no gene assigned.
- Citric acid <=> Isocitric acid in the cytosol. Aconitase (EC 4.2.1.3), encoded by ACO2 or ACO1.
- NADP + Isocitric acid => Oxoglutaric acid + NADPH + Carbon dioxide in the cytosol. Isocitrate Dehydrogenase (NADP) (EC 1.1.1.42), encoded by IDH1.
- Water + Fumaric acid <=> L-Malic acid in the cytosol. Fumarase (EC 4.2.1.2), encoded by FAH.
- Citric acid => Oxalacetic acid + Acetic acid in the cytosol. Citrate Lyase (EC 4.1.3.6), encoded by CLYBL or CLYBL.